One subsystem of AGORA2 Escherichia coli E128010, a genome-scale metabolic model of Escherichia coli E128010, version 2.01: 6 reactions and 2 genes.

- Cholate + Nicotinamide adenine dinucleotide ⇌ 3alpha,12alpha-Dihydroxy-7-oxo-5beta-cholanate + proton + Nicotinamide adenine dinucleotide - reduced in the cytosol. 7-alpha-hydroxysteroid dehydrogenase, no gene assigned.
- Cholate [periplasm] + Nicotinamide adenine dinucleotide [cytosol] ⇌ 3alpha,12alpha-Dihydroxy-7-oxo-5beta-cholanate [periplasm] + proton [cytosol] + Nicotinamide adenine dinucleotide - reduced [cytosol]. 7-alpha hydroxysteroid dehydrogenase, NAD+ dependent, cholate specific, periplasmatic, no gene assigned.
- chenodeoxycholate [periplasm] + Nicotinamide adenine dinucleotide [cytosol] ⇌ 7-Dehydrochenodeoxycholate [periplasm] + proton [cytosol] + Nicotinamide adenine dinucleotide - reduced [cytosol]. 7-alpha hydroxysteroid dehydrogenase, NAD+ dependent, chenodeoxycholate specific, periplasmatic, no gene assigned.
- Glycodeoxycholic Acid + Water → deoxycholic acid + Glycine + proton in the periplasm. Glycodeoxycholate hydrolysis by bile salt hydrolase (EC 3.5.1.24), periplasmatic, no gene assigned.
- 3alpha,7alpha,12alpha,24-Tetrahydroxy-5beta-cholestanoyl-CoA + Nicotinamide adenine dinucleotide ⇌ 3alpha,7alpha,12alpha-trihydroxy-24-oxo-5beta-cholestan-26-oyl-CoA(4-) + proton + Nicotinamide adenine dinucleotide - reduced in the cytosol. rxn03289, encoded by ECE128010_RS12600 or ECE128010_RS17280.
- Water + Taurodeoxycholic acid → deoxycholic acid + Taurine in the periplasm. Taurodeoxycholate hydrolysis by bile salt hydrolase (EC 3.5.1.24), periplasmatic, no gene assigned.

Genes: ECE128010_RS12600, ECE128010_RS17280

Subsystem: Bile acid metabolism